One subsystem of Serinicoccus-marinus (paromita98/RECONSTRUCTION-OF-GENOME-SCALE-METABOLIC-MODEL), a genome-scale metabolic model of Serinicoccus marinus: 11 reactions and 4 genes.

1. hydrogen-carbonate:L-glutamine amido-ligase (ADP-forming, carbamate-phosphorylating), EC 6.3.5.5, 2.7.2.9
   H2O + 2 ATP + L-Glutamine + H2CO3 → Phosphate + 2 H+ + 2 ADP + L-Glutamate + Carbamoylphosphate  (cytosol)
   Genes: NZ_CP043808_1_1851350_1847982 and NZ_CP043808_1_1852488_1851361
   KEGG R00575; MetaNetX MNXR96485

2. Carbamoyl-phosphate:L-aspartate carbamoyltransferase, EC 2.1.3.2
   Carbamoylphosphate + L-Aspartate ⇌ Phosphate + H+ + N-Carbamoyl-L-aspartate  (cytosol)
   KEGG R01397; MetaNetX MNXR96080

3. (S)-Dihydroorotate amidohydrolase, EC 3.5.2.3
   H2O + S-Dihydroorotate ⇌ H+ + N-Carbamoyl-L-aspartate  (cytosol)
   Genes: NZ_CP043808_1_1853786_1852539
   KEGG R01993; MetaNetX MNXR97428

4. rxn07456, EC 6.3.5.5, 2.7.2.9
   NH3 + 2 ATP + H2CO3 → Phosphate + 2 H+ + 2 ADP + Carbamoylphosphate  (cytosol)
   Genes: NZ_CP043808_1_1851350_1847982 and NZ_CP043808_1_1852488_1851361
   KEGG R07641; MetaNetX MNXR96486

5. (S)-dihydroorotate:quinone oxidoreductase, EC 1.3.5.2
   S-Dihydroorotate + Ubiquinone-8 → Orotate + Ubiquinol-8  (cytosol)

6. Orotidine-5'-phosphate:diphosphate phospho-alpha-D-ribosyl-transferase, EC 2.4.2.10
   PRPP + Orotate → PPi + H+ + Orotidylic acid  (cytosol)
   KEGG R01870; MetaNetX MNXR102231

7. orotidine-5'-phosphate carboxy-lyase (UMP-forming), EC 4.1.1.23
   H+ + Orotidylic acid → CO2 + UMP  (cytosol)
   Genes: NZ_CP043808_1_1846282_1845524
   KEGG R00965; MetaNetX MNXR102190

8. 5-fluorouridine monophosphate:diphosphate phospho-alpha-D-ribosyl-transferase, EC 2.4.2.10
   PRPP + 5-FU → PPi + 5-Fluorouridine monophosphate  (cytosol)
   KEGG R08231; MetaNetX MNXR95071

9. dihydroorotate dehydrogenase, EC 1.3.5.2
   S-Dihydroorotate + Menaquinone 7 → Orotate + mql7  (cytosol)

10. dihydroorotate dehydrogenase, EC 1.3.5.2
   S-Dihydroorotate + methylmenaquinone 7 → Orotate + methymenaquinol 7  (cytosol)

11. (S)-dihydroorotate:quinone oxidoreductase, EC 1.3.5.2
   S-Dihydroorotate + Chinone → Orotate + Quinol  (cytosol)

Subsystem: UMP biosynthesis I